Lysine biosynthesis in Apilactobacillus apinorum
Subsystem of Lactobacillus apinorum strain Fhon13 (Tjmoutinho/Lactobacillus), a genome-scale metabolic model of Apilactobacillus apinorum. It holds 3 reactions.
The model file names no subsystems; reactions are grouped by the subsystem or pathway that their identifiers have in BiGG, VMH, KEGG or MetaCyc, so a group may be only a fragment of its pathway.

- L-2-Amino-6-oxopimelate → H2O + H+ + tetrahydrodipicolinate in the cytosol. rxn03012 (EC 3.5.99.-), no gene assigned.
- ATP + meso-2,6-Diaminopimelate + UDP-N-acetylmuramoyl-L-alanyl-D-glutamate → ADP + Phosphate + H+ + UDP-N-acetylmuramoyl-L-alanyl-D-gamma-glutamyl-meso-2-6-diaminopimelate in the cytosol. UDP-N-acetylmuramoyl-L-alanyl-D-glutamate:(L)-meso-2,6-diaminoheptanedioate gamma-ligase (ADP-forming) (EC 6.3.2.13), no gene assigned.
- ATP + Ala-Ala + UDP-N-acetylmuramoyl-L-alanyl-D-gamma-glutamyl-meso-2-6-diaminopimelate → ADP + Phosphate + H+ + UDP-N-acetylmuramoyl-L-alanyl-D-glutamyl-6-carboxy-L-lysyl-D-alanyl- D-alanine in the cytosol. UDP-N-acetylmuramoyl-L-alanyl-D-glutamyl-meso-2,6-diaminoheptanedioate:D-alanyl-D-alanine ligase(ADP-forming) (EC 6.3.2.10, 6.3.2.15), no gene assigned.